One subsystem of AGORA2 Enterococcus faecalis B4163, a genome-scale metabolic model of Enterococcus faecalis B4163, version 2.01: 180 reactions and 128 genes.

1. Demand for ATP, Cytosolic
   ATP + H2O → ADP + H+ + phosphate  (cytosol)
   MetaNetX MNXR892

2. DNA replication
   → DNA replication  (cytosol)
   Genes: SQA_RS05940 and SQA_RS09985 and SQA_RS04845 and unknown gene and SQA_RS12480 and unknown gene and SQA_RS12395 and SQA_RS04980 and SQA_RS12840 and SQA_RS05960 and SQA_RS08455 and SQA_RS05955 and SQA_RS17850 and SQA_RS17940 and SQA_RS05935 and SQA_RS13000 and SQA_RS12845 and SQA_RS08460 and SQA_RS16555 and SQA_RS12475 and SQA_RS12535 and (SQA_RS20915 or SQA_RS19615 or SQA_RS07365 or SQA_RS07040 or SQA_RS05970 or SQA_RS07200 or SQA_RS21450 or SQA_RS07090) and (SQA_RS19275 or SQA_RS15295 or SQA_RS09195 or SQA_RS11215)

3. Protein biosynthesis
   → Protein biosynthesis  (cytosol)
   Genes: SQA_RS06805 and SQA_RS17650 and SQA_RS05445 and SQA_RS09355 and (SQA_RS13430 or SQA_RS08020) and SQA_RS06130 and SQA_RS06685 and SQA_RS06695 and SQA_RS05930 and SQA_RS04935 and SQA_RS06815 and SQA_RS06720 and (SQA_RS06745 or SQA_RS07800 or SQA_RS05320) and SQA_RS06755 and (SQA_RS05715 or SQA_RS06385) and SQA_RS06690 and SQA_RS14170 and SQA_RS06795 and SQA_RS06775 and SQA_RS04695 and SQA_RS13220 and SQA_RS16410 and SQA_RS06650 and SQA_RS06765 and SQA_RS17645 and SQA_RS09780 and SQA_RS06680 and SQA_RS06770 and SQA_RS16365 and SQA_RS06705 and SQA_RS06675 and SQA_RS16335 and SQA_RS14510 and SQA_RS09610 and SQA_RS06740 and SQA_RS16540 and unknown gene and SQA_RS08825 and SQA_RS18680 and SQA_RS06700 and SQA_RS16370 and SQA_RS05985 and SQA_RS06950 and SQA_RS06645 and SQA_RS06750 and SQA_RS05965 and SQA_RS10425 and SQA_RS06800 and SQA_RS06735 and SQA_RS17640 and SQA_RS08470 and SQA_RS09425 and SQA_RS10430 and SQA_RS16210 and SQA_RS06730 and SQA_RS08475 and (SQA_RS18305 or SQA_RS07815 or SQA_RS17710 or SQA_RS05325) and SQA_RS05450 and SQA_RS06760 and SQA_RS05975 and SQA_RS04970 and SQA_RS06715 and SQA_RS06140 and SQA_RS08480 and SQA_RS18315 and SQA_RS04720 and SQA_RS11715 and SQA_RS09350 and (SQA_RS15775 or SQA_RS17475) and SQA_RS09620 and SQA_RS06725 and SQA_RS14505 and SQA_RS06975 and SQA_RS10700 and SQA_RS06710 and (SQA_RS07805 or SQA_RS07575 or SQA_RS10005) and SQA_RS16670

4. RNA transcription
   → RNA transcription  (cytosol)
   Genes: SQA_RS04850 and SQA_RS10805 and SQA_RS05480 and SQA_RS05475 and SQA_RS06810 and SQA_RS12570 and SQA_RS12400 and SQA_RS10810 and SQA_RS14175 and SQA_RS05925 and unknown genes and SQA_RS11165

Boundary reactions, cytosol, leaves the system: 2-(Hydroxymethyl)phenol; 4-Hydroxy-benzyl alcohol; 5-deoxyribose; 5-Methylthio-D-ribose; glycolaldehyde; Hydroquinone; Sodium; teichuronic acid (GlcA + GalNac, 45 repeating unit).

Boundary reactions, cytosol, both ways: 4,5-dihydroxy-2,3-pentanedione; Produced biomass; Peptidoglycan polymer (n-1 subunits).

Boundary reactions, extracellular space, both ways: 1,5-Diaminopentane; 2-Oxobutanoate; L-dopa; 4-Aminobenzoate; 4-Amino-5-hydroxymethyl-2-methylpyrimidine; 5-Fluorouracil; 5-Methyltetrahydrofolate; 7-Aminoclonazepam; Acetate; Acetaldehyde; N-acetyl-D-glucosamine; (R)-Acetoin; Adenine; Adenosine; Adenosylcobalamin; L-alanine; L-alanyl-L-aspartate; L-alanyl-L-glutamine; L-alanyl-L-glutamate; L-alanylglycine; L-alanyl-L-histidine; L-alanyl-L-leucine; L-alanyl-L-threonine; Allantoin; 7-Amino Nitrozepam; L-arabinose; Arbutin; L-arginine; Arsenobetaine; L-asparagine; L-aspartate; Biotin; calcium(2+); Cob(I)alamin; Cob(II)alamin; Cadmium; cellobiose; L-cysteinylglycine; Chloramphenicol; Choline; Choline sulfate; Citrate; Chloride; Carbon dioxide; Co2+; L-Carnitine; cytosine; crotonobetaine; Cu2+; L-cysteine; Clonazepam; Gemcitabine; 2,2-Difluorodeoxyuridine; Dopamine; 2-deoxy-D-ribose; Ethanolamine; Ethanol; 5-Fluorocytosine; Fe2+; Fe3+; Ferrichrome; Folate; Formate; D-Fructose; D-Galactose; galactitol; D-Glucosamine; gamma-butyrobetaine; D-glucose; D-gluconate; L-glutamine; L-glutamate; Glycine; Glycyl-L-asparagine; Glycyl-L-aspartate; glycine betaine; Glycerol; Gly-Cys; Glycyl-L-glutamine; Glycyl-L-glutamate; Glycylleucine; Glycyl-L-methionine; Glycylphenylalanine; Glycylproline; Glycyl-L-tyrosine; Guanine; proton; Water; Hydrogen sulfide; Hg2+; L-histidine; Hypoxanthine; L-isoleucine; potassium; Kestose (2 fru, 1 glc inulin-type fructo-oligosaccharide); Kestopentaose (4 fru, 1 glc inulin-type fructo-oligosaccharide); Kestotetraose (3 fru, 1 glc inulin-type fructo-oligosaccharide); L-lactate; Lactulose; Lactose; L-leucine; L-lysine; L-malate; Maltose; Maltohexaose; maltotriose; D-Mannose; D-Methionine; L-methionine; L-methionyl-L-alanine; L-methionine-R-sulfoxide; L-Methionine Sulfoxide; magnesium; Mn2+; D-Mannitol; Menaquinone 7; Menaquinone 8; Sodium; Nicotinate; Nitrosochloramphenicol; Ammonium; NMN; Nitrite; Nitrate; Nitrazepam, Benzalin, Neozepam; O2; Ornithine; Lead; L-phenylalanine; Protoheme; hydrogenphosphate; (R)-Pantothenate; Diphosphate; L-proline; Putrescine; Pyridoxamine; Pyridoxal; Pyridoxine; Pyruvate; Ubiquinone-8; R406; R788 (Fostamatinib); D-ribose; Riboflavin; Salicin; D-glucitol; L-serine; sulfate; Spermidine; Succinate.

Boundary reactions, extracellular space, both ways: Sucrose; 5,6,7,8-Tetrahydrofolate; Thiamin; L-threonine; trimethylamine; Trimethylamine N-oxide; Trehalose; L-tryptophan; Tyramine; L-tyrosine; uracil; Urea; L-valine; Xanthine; Zinc.

Genes: SQA_RS05940, SQA_RS09985, SQA_RS04845, SQA_RS12480, SQA_RS12395, SQA_RS04980, SQA_RS12840, SQA_RS05960, SQA_RS08455, SQA_RS05955, SQA_RS17850, SQA_RS17940, SQA_RS05935, SQA_RS13000, SQA_RS12845, SQA_RS08460, SQA_RS16555, SQA_RS12475, SQA_RS12535, SQA_RS20915, SQA_RS19615, SQA_RS07365, SQA_RS07040, SQA_RS05970, SQA_RS07200, SQA_RS21450, SQA_RS07090, SQA_RS19275, SQA_RS15295, SQA_RS09195, SQA_RS11215, SQA_RS06805, SQA_RS17650, SQA_RS05445, SQA_RS09355, SQA_RS13430, SQA_RS08020, SQA_RS06130, SQA_RS06685, SQA_RS06695, SQA_RS05930, SQA_RS04935, SQA_RS06815, SQA_RS06720, SQA_RS06745, SQA_RS07800, SQA_RS05320, SQA_RS06755, SQA_RS05715, SQA_RS06385, SQA_RS06690, SQA_RS14170, SQA_RS06795, SQA_RS06775, SQA_RS04695, SQA_RS13220, SQA_RS16410, SQA_RS06650, SQA_RS06765, SQA_RS17645, SQA_RS09780, SQA_RS06680, SQA_RS06770, SQA_RS16365, SQA_RS06705, SQA_RS06675, SQA_RS16335, SQA_RS14510, SQA_RS09610, SQA_RS06740, SQA_RS16540, SQA_RS08825, SQA_RS18680, SQA_RS06700, SQA_RS16370, SQA_RS05985, SQA_RS06950, SQA_RS06645, SQA_RS06750, SQA_RS05965, SQA_RS10425, SQA_RS06800, SQA_RS06735, SQA_RS17640, SQA_RS08470, SQA_RS09425, SQA_RS10430, SQA_RS16210, SQA_RS06730, SQA_RS08475, SQA_RS18305, SQA_RS07815, SQA_RS17710, SQA_RS05325, SQA_RS05450, SQA_RS06760, SQA_RS05975, SQA_RS04970, SQA_RS06715, SQA_RS06140, SQA_RS08480, SQA_RS18315, SQA_RS04720, SQA_RS11715, SQA_RS09350, SQA_RS15775, SQA_RS17475, SQA_RS09620, SQA_RS06725, SQA_RS14505, SQA_RS06975, SQA_RS10700, SQA_RS06710, SQA_RS07805, SQA_RS07575, SQA_RS10005, SQA_RS16670, SQA_RS04850, SQA_RS10805, SQA_RS05480, SQA_RS05475, SQA_RS06810, SQA_RS12570, SQA_RS12400, SQA_RS10810, SQA_RS14175, SQA_RS05925, SQA_RS11165

Subsystem: Exchange/demand reaction